glycolysis V (Pyrococcus) in Diaphorobacter nitroreducens
Subsystem of Diaphorobacter-nitroreducens (paromita98/RECONSTRUCTION-OF-GENOME-SCALE-METABOLIC-MODEL), a genome-scale metabolic model of Diaphorobacter nitroreducens. It holds 21 reactions and 6 genes.

1. 2-phospho-D-glycerate hydro-lyase (phosphoenolpyruvate-forming) (rxn00459_c0), EC 4.2.1.11
   2-Phospho-D-glycerate ⇌ H2O + Phosphoenolpyruvate  (cytosol)
   Genes: NZ_CP016278_1_2245421_2246704
   KEGG R00658; MetaNetX MNXR97932

2. ATP:pyruvate 2-O-phosphotransferase (rxn00148_c0), EC 2.7.1.40
   H+ + ADP + Phosphoenolpyruvate → Pyruvate + ATP  (cytosol)
   Genes: NZ_CP016278_1_3499967_3501376
   KEGG R00200; MetaNetX MNXR103371

3. ATP:pyruvate,water phosphotransferase (rxn00147_c0), EC 2.7.9.2
   H2O + Pyruvate + ATP → Phosphate + 3 H+ + AMP + Phosphoenolpyruvate  (cytosol)
   Genes: NZ_CP016278_1_414253_416619
   KEGG R00199; MetaNetX MNXR103140

4. GTP:pyruvate 2-O-phosphotransferase (rxn00304_c0), EC 2.7.1.40
   H+ + Phosphoenolpyruvate + GDP → Pyruvate + GTP  (cytosol)
   Genes: NZ_CP016278_1_3499967_3501376
   KEGG R00430; MetaNetX MNXR100460

5. CTP:pyruvate 2-O-phosphotransferase (rxn00411_c0), EC 2.7.1.40
   H+ + Phosphoenolpyruvate + CDP → Pyruvate + CTP  (cytosol)
   Genes: NZ_CP016278_1_3499967_3501376
   KEGG R00572; MetaNetX MNXR103373

6. UTP:pyruvate 2-O-phosphotransferase (rxn00460_c0), EC 2.7.1.40
   H+ + UDP + Phosphoenolpyruvate → Pyruvate + UTP  (cytosol)
   Genes: NZ_CP016278_1_3499967_3501376
   KEGG R00659; MetaNetX MNXR103372

7. ITP:pyruvate 2-O-phosphotransferase (rxn00517_c0), EC 2.7.1.40
   H+ + Phosphoenolpyruvate + IDP → Pyruvate + ITP  (cytosol)
   Genes: NZ_CP016278_1_3499967_3501376
   KEGG R00724; MetaNetX MNXR103374

8. dATP:pyruvate 2-O-phosphotransferase (rxn00840_c0), EC 2.7.1.40
   H+ + Phosphoenolpyruvate + dADP → Pyruvate + dATP  (cytosol)
   Genes: NZ_CP016278_1_3499967_3501376
   KEGG R01138; MetaNetX MNXR97145

9. dGTP:pyruvate 2-O-phosphotransferase (rxn01354_c0), EC 2.7.1.40
   H+ + Phosphoenolpyruvate + dGDP → Pyruvate + dGTP  (cytosol)
   Genes: NZ_CP016278_1_3499967_3501376
   KEGG R01858; MetaNetX MNXR95613

10. NTP:pyruvate O2-phosphotransferase (rxn01667_c0), EC 2.7.1.40
   H+ + Phosphoenolpyruvate + NDP → Pyruvate + NTP  (cytosol)
   Genes: NZ_CP016278_1_3499967_3501376
   KEGG R02320; MetaNetX MNXR107441

11. D-glucose-6-phosphate aldose-ketose-isomerase (rxn00558_c0), EC 5.3.1.9
   D-glucose-6-phosphate ⇌ D-fructose-6-phosphate  (cytosol)
   Genes: NZ_CP016278_1_2470790_2469285
   KEGG R00771; MetaNetX MNXR106678

12. beta-D-Glucose 6-phosphate ketol-isomerase (rxn02380_c0), EC 5.3.1.9
   beta-D-Glucose 6-phosphate ⇌ D-fructose-6-phosphate  (cytosol)
   Genes: NZ_CP016278_1_2470790_2469285

13. D-fructose-1,6-bisphosphate D-glyceraldehyde-3-phosphate-lyase (glycerone-phosphate-forming) (rxn00786_c0), EC 4.1.2.13, 4.1.2.7
   D-fructose-1,6-bisphosphate ⇌ Glycerone-phosphate + Glyceraldehyde3-phosphate  (cytosol)
   KEGG R01068; MetaNetX MNXR99459

14. D-glyceraldehyde-3-phosphate aldose-ketose-isomerase (rxn00747_c0), EC 5.3.1.1
   Glyceraldehyde3-phosphate ⇌ Glycerone-phosphate  (cytosol)
   Genes: NZ_CP016278_1_2285973_2285239
   KEGG R01015; MetaNetX MNXR104918

15. Sedoheptulose 1,7-bisphosphate D-glyceraldehyde-3-phosphate-lyase (rxn01334_c0), EC 4.1.2.13, 4.1.2.7
   Sedoheptulose 1,7-bisphosphate ⇌ Glycerone-phosphate + D-Erythrose4-phosphate  (cytosol)
   KEGG R01829; MetaNetX MNXR99461

16. D-Fructose 1-phosphate D-glyceraldehyde-3-phosphate-lyase (rxn01870_c0), EC 4.1.2.13, 4.1.2.7
   D-fructose-1-phosphate ⇌ Glycerone-phosphate + D-Glyceraldehyde  (cytosol)
   KEGG R02568; MetaNetX MNXR99460

17. beta-D-fructose-1,6-bisphosphate D-glyceraldehyde-3-phosphate-lyase (glycerone-phosphate-forming) (rxn15116_c0), EC 4.1.2.13, 4.1.2.7
   1,6-di-O-phosphonato-beta-D-fructofuranose ⇌ Glycerone-phosphate + Glyceraldehyde3-phosphate  (cytosol)

18. 2-Phospho-D-glycerate 2,3-phosphomutase (rxn01106_c0), EC 5.4.2.11, 3.1.3.13
   2-Phospho-D-glycerate ⇌ 3-Phosphoglycerate  (cytosol)
   Genes: NZ_CP016278_1_3973718_3973029
   KEGG R01518; MetaNetX MNXR102547

19. alpha-D-Glucose 6-phosphate ketol-isomerase (rxn01977_c0), EC 5.3.1.9
   D-glucose-6-phosphate ⇌ beta-D-Glucose 6-phosphate  (cytosol)
   Genes: NZ_CP016278_1_2470790_2469285

20. 3-Phospho-D-erythronate hydro-lyase (rxn02936_c0), EC 4.2.1.11
   3-Phospho-D-erythronate ⇌ H2O + Phosphoenol-4-deoxy-3-tetrulosonate  (cytosol)
   Genes: NZ_CP016278_1_2245421_2246704
   KEGG R04206; MetaNetX MNXR108733

21. alpha-D-Glucose 6-phosphate ketol-isomerase (rxn15364_c0), EC 5.3.1.9
   6-O-phosphonato-alpha-D-glucopyranose ⇌ 6-O-phosphonato-beta-D-fructofuranose  (cytosol)
   Genes: NZ_CP016278_1_2470790_2469285